One subsystem of Cecum.out.p_ctg.gfa.seq.fa.len.circular.fa.152 (ParkinsonLab/ChickenGIT_modeling), a genome-scale metabolic model of an organism or community that the file does not name: 3 reactions and 2 genes.

reaction | equation | compartment | EC | gene rule | PMID
acetyl-CoA:phosphate acetyltransferase | Phosphate + Acetyl-CoA <=> CoA + Acetylphosphate | cytosol | 2.3.1.8 | Cecum_out_p_ctg_gfa_seq_fa_len_circular__264720_265724 | -
ATP:acetate phosphotransferase | ATP + Acetate <=> ADP + Acetylphosphate | cytosol | 2.7.2.1 | Cecum_out_p_ctg_gfa_seq_fa_len_circular__265806_266987 | -
pyruvate ferredoxin oxidoreductase | CO2 + H+ + Acetyl-CoA + 2 Reducedferredoxin <=> Pyruvate + CoA + 2 Oxidizedferredoxin | cytosol | 1.2.7.1 | - | -

Subsystem: lactate fermentation to acetate, CO2 and hydrogen (Desulfovibrionales)